Organism: Rattus norvegicus
Category: Metabolic

## Description
A triglyceride (TG, triacylglycerol, TAG, or triacylglyceride) is an ester derived from glycerol and three fatty acids. Triglycerides are the main constituents of body fat in humans and other animals, as well as vegetable fat. They are also present in the blood to enable the bidirectional transference of adipose fat and blood glucose from the liver, and are a major component of human skin oils (Wikipedia). De novo biosynthesis of triglycerides is also known as the phosphatidic acid pathway, and it is mainly associated with the liver and adipose tissue. All membrane-localized enzymes are coloured dark green in the image. First, dihydroxyacetone phosphate (or glycerone phosphate) from glycolysis is used by the cytosolic enzyme glycerol-3-phosphate dehydrogenase [NAD(+)] to synthesize sn-glycerol 3-phosphate. Second, the mitochondrial outer membrane enzyme glycerol-3-phosphate acyltransferase esterifies an acyl-group to the sn-1 position of sn-glycerol 3-phosphate to form 1-acyl-sn-glycerol 3-phosphate (lysophosphatidic acid or LPA). The next three steps are localized to the endoplasmic reticulum membrane. The enzyme 1-acyl-sn-glycerol-3-phosphate acyltransferase converts LPA into phosphatidic acid (1,2-diacyl-sn-glycerol 3-phosphate) by esterifying an acyl-group to the sn-2 position of the glycerol backbone. Next, magnesium-dependent phosphatidate phosphatase catalyzes the conversion of phosphatidic acid into diacylglycerol. Last, the enzyme diacylglycerol O-acyltransferase synthesizes triacylglycerol from diacylglycerol and a fatty acyl-CoA.

## Proteins
Glycerol-3-phosphate dehydrogenase [NAD(+)] (Gpd1l, D3ZAP9); Glycerol-3-phosphate acyltransferase 2, mitochondrial (Gpat2, D3ZI76); 1-acylglycerol-3-phosphate O-acyltransferase 1; Lipin 2; Diacylglycerol O-acyltransferase 1 (Dgat1, Q9ERM3)

## Metabolites
Coenzyme A; DG(i-20:0/i-13:0/0:0); Dihydroxyacetone phosphate; Glycerol 3-phosphate; Hydrogen Ion; Isoeicosanoyl-CoA; Isoheneicosanoyl-CoA; Isotridecanoyl-CoA; LPA(i-20:0/0:0); NAD; NADH; PA(i-20:0/i-13:0); Phosphate; TG(i-20:0/i-13:0/i-21:0); Water

## Reactions
1. NADH + Dihydroxyacetone phosphate + Hydrogen Ion => NAD + Glycerol 3-phosphate; catalysed by Glycerol-3-phosphate dehydrogenase [NAD(+)], cytoplasmic (Gpd1l)
2. Isoeicosanoyl-CoA + Glycerol 3-phosphate => Coenzyme A + LPA(i-20:0/0:0); catalysed by Glycerol-3-phosphate acyltransferase 2, mitochondrial (Gpat2)
3. Transport: LPA(i-20:0/0:0) [Mitochondrial Outer Membrane] => LPA(i-20:0/0:0) [Endoplasmic Reticulum Membrane]
4. LPA(i-20:0/0:0) + Isotridecanoyl-CoA => Coenzyme A + PA(i-20:0/i-13:0); catalysed by 1-acylglycerol-3-phosphate O-acyltransferase 1
5. PA(i-20:0/i-13:0) + Water => DG(i-20:0/i-13:0/0:0) + Phosphate; catalysed by Lipin 2
6. Isoheneicosanoyl-CoA + DG(i-20:0/i-13:0/0:0) => Coenzyme A + TG(i-20:0/i-13:0/i-21:0); catalysed by Diacylglycerol O-acyltransferase (Dgat1)

## Linked pathways
Glycolysis via Dihydroxyacetone phosphate

Pathway: De Novo Triacylglycerol Biosynthesis TG(i-20:0/i-13:0/i-21:0) (SMP0107504, PW108545)